Path2Models BMID000000141521: Histidine metabolism
Organism: Bacillus subtilis subsp. spizizenii (strain TU-B-10)
16 reactions and 15 genes.
The model assigns no subsystems; reactions are grouped by the KEGG pathway of their KEGG reaction, so a group may be only a fragment of its pathway. Arrows are two-way because the pipeline did not curate directions.

- H(+) + H2O + 4-Imidazolone-5-propanoate ⇌ H(+) + N-formimidoyl-L-glutamate(1-) in the intracellular. 4-imidazolone-5-propanoate amidohydrolase (EC 3.5.2.7), encoded by hutI.
- H2O + N-formimidoyl-L-glutamate(1-) ⇌ formamide + L-glutamate in the intracellular. N-Formimino-L-glutamate formiminohydrolase (EC 3.5.3.8), encoded by hutG.
- 3-(imidazol-4-yl)-2-oxopropyl phosphate(2-) + L-glutamate ⇌ L-histidinol phosphate(1-) + 2-oxoglutarate in the intracellular. 5-Amino-2-oxopentanoate:2-oxoglutarate aminotransferase (EC 2.6.1.9), encoded by hisC.
- L-histidinol(1+) + phosphate ⇌ L-histidinol phosphate(1-) + H2O in the intracellular. L-Histidinol-phosphate phosphohydrolase (EC 3.1.3.15), encoded by hisJ.
- H(+) + D-erythro-1-(imidazol-4-yl)glycerol 3-phosphate(2-) + 5-amino-1-(5-phospho-D-ribosyl)imidazole-4-carboxamide(2-) + L-glutamate ⇌ 5-[(5-phospho-1-deoxy-D-ribulos-1-ylimino)methylamino]-1-(5-phospho-D-ribosyl)imidazole-4-carboxamide + L-glutamine zwitterion in the intracellular. R04558 (EC 2.4.2.-, 4.1.3.-), encoded by hisF or hisH.
- 1-(5-phospho-D-ribosyl)-5-[(5-phospho-D-ribosylamino)methylideneamino]imidazole-4-carboxamide(4-) ⇌ 5-[(5-phospho-1-deoxy-D-ribulos-1-ylimino)methylamino]-1-(5-phospho-D-ribosyl)imidazole-4-carboxamide in the intracellular. N-(5'-Phospho-D-ribosylformimino)-5-amino-1- (5''-phospho-D-ribosyl)-4-imidazolecarboxamide ketol-isomerase (EC 5.3.1.16), encoded by hisA.
- L-glutamate + 5-formimidoyltetrahydrofolate(2-) ⇌ N-formimidoyl-L-glutamate(1-) + (6S)-5,6,7,8-tetrahydrofolate in the intracellular. 5-Formiminotetrahydrofolate:L-glutamate N-formiminotransferase (EC 2.1.2.5, 4.3.1.4), encoded by hutG.
- H(+) + 4-Imidazolone-5-propanoate ⇌ H(+) + H2O + trans-urocanate in the intracellular. 4,5-Dihydro-4-oxo-5-imidazolepropanoate hydro-lyase (EC 4.2.1.49), encoded by hutU.
- NH4(+) + trans-urocanate ⇌ L-histidine zwitterion in the intracellular. L-histidine ammonia-lyase (urocanate-forming) (EC 4.3.1.3), encoded by hutH.
- H2O + L-histidinal + NAD(+) ⇌ 2 H(+) + NADH(2-) + L-histidine zwitterion in the intracellular. L-histidinal:NAD+ oxidoreductase (EC 1.1.1.23), encoded by hisD.
- H(+) + NADH(2-) + L-histidinal ⇌ L-histidinol(1+) + NAD(+) in the intracellular. L-Histidinol:NAD+ oxidoreductase (EC 1.1.1.23), encoded by hisD.
- H2O + N(tele)-methylhistaminium + dioxygen ⇌ NH4(+) + hydrogen peroxide + 1-methylimidazole-4-acetaldehyde in the intracellular. N-Methylhistamine:oxygen oxidoreductase (deaminating) (copper-containing) (EC 1.4.3.4), encoded by GYO_RS32570.
- ATP + 5-phosphoribosyl diphosphate ⇌ diphosphate(3-) + 1-(5-phospho-D-ribosyl)-ATP in the intracellular. 1-(5-phospho-D-ribosyl)-ATP:diphosphate phospho-alpha-D-ribosyl-transferase (EC 2.4.2.17), encoded by hisG or GYO_RS39795.
- H(+) + diphosphate(3-) + 1-(5-phosphoribosyl)-5'-AMP ⇌ 1-(5-phospho-D-ribosyl)-ATP + H2O in the intracellular. Phosphoribosyl-ATP pyrophosphohydrolase (EC 3.6.1.31), encoded by hisIE.
- 3-(imidazol-4-yl)-2-oxopropyl phosphate(2-) + H2O ⇌ D-erythro-1-(imidazol-4-yl)glycerol 3-phosphate(2-) in the intracellular. D-erythro-1-(Imidazol-4-yl)glycerol 3-phosphate hydro-lyase (EC 4.2.1.19), encoded by hisB.
- 1-(5-phospho-D-ribosyl)-5-[(5-phospho-D-ribosylamino)methylideneamino]imidazole-4-carboxamide(4-) ⇌ 1-(5-phosphoribosyl)-5'-AMP + H2O in the intracellular. 1-(5-phospho-D-ribosyl)-AMP 1,6-hydrolase (EC 3.5.4.19), encoded by hisIE.

Genes: hutG, hutI, hutU, hutH, GYO_RS32570, hisG, GYO_RS39795, hisD, hisJ, hisC, hisB, hisA, hisIE, hisF, hisH